One subsystem of Model Exported from COBRA Toolbox (emilpaulitz/PCM), a genome-scale metabolic model of an organism or community that the file does not name: 10 reactions and 2 genes.

1. UTP:alpha-D-galactose-1-phosphate uridylyltransferase
   Uridine triphosphate + alpha-D-Galactose 1-phosphate → Diphosphate, Pyrophosphate + UDP-alpha-D-galactose + H+, proton  (chloroplast)
   Note: Evidence and GPR from Uniprot or BRENDA

2. UTP:alpha-D-galactose-1-phosphate uridylyltransferase (reversible)
   Diphosphate, Pyrophosphate + UDP-alpha-D-galactose + H+, proton → Uridine triphosphate + alpha-D-Galactose 1-phosphate  (chloroplast)
   Note: Evidence and GPR from Uniprot or BRENDA

3. UDPG pyrophosphorylase, EC 2.7.7.9
   Uridine triphosphate + H+, proton + Glucose 1-phosphate → Diphosphate, Pyrophosphate + UDP-Glucose  (chloroplast)
   Genes: ATYo_0_3G51020

4. UDPG pyrophosphorylase (reversible), EC 2.7.7.9
   Diphosphate, Pyrophosphate + UDP-Glucose → Uridine triphosphate + H+, proton + Glucose 1-phosphate  (chloroplast)
   Genes: ATYo_0_3G51020

5. UDP-glucose:alpha-D-galactose-1-phosphate uridylyltransferase (reversible)
   UDP-alpha-D-galactose + 2 H+, proton + Glucose 1-phosphate → UDP-Glucose + alpha-D-Galactose 1-phosphate  (chloroplast)
   Note: Evidence and GPR from Uniprot or BRENDA

6. UDP-glucose:alpha-D-galactose-1-phosphate uridylyltransferase
   UDP-Glucose + alpha-D-Galactose 1-phosphate → UDP-alpha-D-galactose + 2 H+, proton + Glucose 1-phosphate  (chloroplast)
   Note: Evidence and GPR from Uniprot or BRENDA

7. UDPG epimerase (reversible), EC 5.1.3.2
   UDP-alpha-D-galactose → UDP-Glucose  (chloroplast)
   Genes: ATYo_0_2G37520

8. UDPG epimerase, EC 5.1.3.2
   UDP-Glucose → UDP-alpha-D-galactose  (chloroplast)
   Genes: ATYo_0_2G37520

9. ATP:alpha-D-galactose 1-phosphotransferase
   Adenosine 5-triphosphate + H+, proton + alpha-D-Galactose → Adenosine 5-diphosphate + alpha-D-Galactose 1-phosphate  (chloroplast)
   Note: Evidence and GPR from Uniprot or BRENDA

10. ATP:alpha-D-galactose 1-phosphotransferase (reversible)
   Adenosine 5-diphosphate + alpha-D-Galactose 1-phosphate → Adenosine 5-triphosphate + H+, proton + alpha-D-Galactose  (chloroplast)
   Note: Evidence and GPR from Uniprot or BRENDA

Subsystem: MetaCyc:stachyose degradation